SRR9220133.asm1 (Gibbons-Lab/2021_microbiome_course_data): Nucleotide Salvage Pathway
Organism: an organism or community that the file does not name
151 reactions and 130 genes.
The model file names no subsystems; reactions are grouped by the subsystem or pathway that their identifiers have in BiGG, VMH, KEGG or MetaCyc, so a group may be only a fragment of its pathway.

reaction | equation | compartment | EC | gene rule | PMID
23PDE2pp: 2',3'-cyclic-nucleotide phosphodiesterase (UMP) (periplasm) | 2',3'-Cyclic UMP + H2O -> 3 UMP + H+ | periplasm | 3.1.4.16 | k141_78_77 | -
3NTD2pp: 3'-nucleotidase (UMP) (periplasm) | 3 UMP + H2O -> Phosphate + Uridine | periplasm | 3.1.3.6 | k141_129_10 or k141_78_77 | -
23PDE4pp: 2',3'-cyclic-nucleotide phosphodiesterase (CMP) (periplasm) | 2',3'-Cyclic CMP + H2O -> 3 CMP + H+ | periplasm | 3.1.4.16 | k141_78_77 | -
3NTD4pp: 3'-nucleotidase (CMP) (periplasm) | 3 CMP + H2O -> Cytidine + Phosphate | periplasm | 3.1.3.6 | k141_129_10 or k141_44_87 or k141_78_77 | -
23PDE7pp: 2',3'-cyclic-nucleotide phosphodiesterase (AMP) (periplasm) | 2',3'-Cyclic AMP + H2O -> 3 AMP + H+ | periplasm | 3.1.4.16 | k141_78_77 | -
3NTD7pp: 3'-nucleotidase (AMP) (periplasm) | 3 AMP + H2O -> Adenosine + Phosphate | periplasm | 3.1.3.6 | k141_129_10 or k141_44_87 or k141_78_77 | -
23PDE9pp: 2',3'-cyclic-nucleotide phosphodiesterase (GMP) (periplasm) | 2',3'-Cyclic GMP + H2O -> Guanosine 3 phosphate + H+ | periplasm | 3.1.4.16 | k141_78_77 | -
3NTD9pp: 3'-nucleotidase (GMP) (periplasm) | Guanosine 3 phosphate + H2O -> Guanosine + Phosphate | periplasm | 3.1.3.6 | k141_129_10 or k141_78_77 | -
ADK1: Adenylate kinase | AMP + ATP <-> 2 ADP | cytosol | 2.7.4.3 | k141_144_86 | -
ADK3: Adentylate kinase (GTP) | AMP + GTP <-> ADP + GDP | cytosol | 2.7.4.10, 2.7.4.4 | k141_144_86 | -
ADNCYC: Adenylate cyclase | ATP -> CAMP + Diphosphate | cytosol | 4.6.1.1 | k141_101_38 or k141_88_11 | -
PDE1: 3',5'-cyclic-nucleotide phosphodiesterase | CAMP + H2O -> AMP + H+ | cytosol | 3.1.4.17, 3.1.4.53 | k141_139_67 or k141_22_14 | -
ADPRDP: ADPribose diphosphatase | ADPribose + H2O -> AMP + 2 H+ + Alpha-D-Ribose 5-phosphate | cytosol | 3.6.1.13 | k141_139_69 or k141_154_140 or k141_46_40 or k141_49_54 | -
AMPN: AMP nucleosidase | AMP + H2O -> Adenine + Alpha-D-Ribose 5-phosphate | cytosol | 3.2.2.4 | k141_31_70 | -
ADD: Adenine deaminase | Adenine + H2O + H+ -> Hypoxanthine + Ammonium | cytosol | 3.5.4.2 | k141_88_7 | -
HXAND: Hypoxanthine dehydrogenase | H2O + Hypoxanthine + NAD+ -> H+ + NADH + Xanthine | cytosol | 1.17.1.4 | k141_70_30 or k141_70_32 or k141_70_39 or k141_70_45 or (k141_6_89 and k141_70_31) or (k141_70_30 and k141_70_31) or (k141_70_30 and k141_70_32) or (k141_70_32 and k141_70_44) or (k141_70_30 and k141_70_31 and k141_70_32) | -
PUNP7: Purine-nucleoside phosphorylase (Xanthosine) | Phosphate + Xanthosine <-> Alpha-D-Ribose 1-phosphate + Xanthine | cytosol | 2.4.2.-, 2.4.2.1 | k141_46_158 or k141_82_133 | -
PUNP1: Purine-nucleoside phosphorylase (Adenosine) | Adenosine + Phosphate <-> Adenine + Alpha-D-Ribose 1-phosphate | cytosol | 2.4.2.1 | k141_46_158 or k141_82_133 | -
ADPT: Adenine phosphoribosyltransferase | Adenine + 5-Phospho-alpha-D-ribose 1-diphosphate -> AMP + Diphosphate | cytosol | 2.4.2.7, 2.4.2.8 | k141_144_81 or k141_46_16 | -
PUNP2: Purine-nucleoside phosphorylase (Deoxyadenosine) | Deoxyadenosine + Phosphate <-> 2-Deoxy-D-ribose 1-phosphate + Adenine | cytosol | 2.4.2.1 | k141_46_158 or k141_82_133 | -
DURIPP: Deoxyuridine phosphorylase | Deoxyuridine + Phosphate <-> 2-Deoxy-D-ribose 1-phosphate + Uracil | cytosol | 2.4.2.1, 2.4.2.2, 2.4.2.3, 2.4.2.4 | k141_101_67 or k141_46_158 or k141_46_160 or k141_82_133 | -
PUNP4: Purine-nucleoside phosphorylase (Deoxyguanosine) | Deoxyguanosine + Phosphate <-> 2-Deoxy-D-ribose 1-phosphate + Guanine | cytosol | 2.4.2.1, 2.4.2.4 | k141_46_158 or k141_82_133 | -
PUNP6: Purine-nucleoside phosphorylase (Deoxyinosine) | Deoxyinosine + Phosphate <-> 2-Deoxy-D-ribose 1-phosphate + Hypoxanthine | cytosol | 2.4.2.1, 2.4.2.4 | k141_46_158 or k141_82_133 | -
TMDPP: Thymidine phosphorylase | Phosphate + Thymidine <-> 2-Deoxy-D-ribose 1-phosphate + Thymine | cytosol | 2.4.2.2, 2.4.2.4 | k141_46_160 or k141_82_133 | -
HXPRT: Hypoxanthine phosphoribosyltransferase (Hypoxanthine) | Hypoxanthine + 5-Phospho-alpha-D-ribose 1-diphosphate -> IMP + Diphosphate | cytosol | 2.4.2.8 | k141_46_16 or k141_6_100 | -
NTD11: 5'-nucleotidase (IMP) | H2O + IMP -> Inosine + Phosphate | cytosol | 3.1.3.5, 3.1.3.99 | k141_144_92 or k141_44_87 or k141_49_56 or k141_8_13 | -
INSH: Inosine hydrolase | H2O + Inosine -> Hypoxanthine + D-Ribose | cytosol | 3.2.2.1, 3.2.2.2, 3.2.2.8 | k141_115_114 or k141_150_86 or k141_46_107 | -
PUNP5: Purine-nucleoside phosphorylase (Inosine) | Inosine + Phosphate <-> Hypoxanthine + Alpha-D-Ribose 1-phosphate | cytosol | 2.4.2.1, 2.4.2.15 | k141_46_158 or k141_82_133 | -
PUNP3: Purine-nucleoside phosphorylase (Guanosine) | Guanosine + Phosphate <-> Guanine + Alpha-D-Ribose 1-phosphate | cytosol | 2.4.2.1, 2.4.2.15 | k141_46_158 or k141_82_133 | -
GUAD: Guanine deaminase | Guanine + H2O + H+ -> Ammonium + Xanthine | cytosol | 3.5.4.3 | k141_125_18 or k141_70_47 | -
XAND: Xanthine dehydrogenase | H2O + NAD+ + Xanthine -> H+ + NADH + Urate | cytosol | 1.17.1.4 | k141_6_87 or k141_70_32 or k141_70_39 or k141_70_45 or (k141_6_89 and k141_70_31) or (k141_70_30 and k141_70_31) or (k141_70_30 and k141_70_32) or (k141_70_32 and k141_70_44) or (k141_70_30 and k141_70_31 and k141_70_32) | -
XPPT: Xanthine phosphoribosyltransferase | 5-Phospho-alpha-D-ribose 1-diphosphate + Xanthine -> Diphosphate + Xanthosine 5'-phosphate | cytosol | 2.4.2.22, 2.4.2.8 | k141_46_16 or k141_6_100 | -
NTD10: 5'-nucleotidase (XMP) | H2O + Xanthosine 5'-phosphate -> Phosphate + Xanthosine | cytosol | 3.1.3.5 | k141_144_92 or k141_44_87 or k141_78_77 or k141_8_13 | -
XTSNH: Xanthosine hydrolase | H2O + Xanthosine -> D-Ribose + Xanthine | cytosol | 3.2.2.1 | k141_115_114 or k141_150_86 or k141_46_107 | -
GUAPRT: Guanine phosphoribosyltransferase | Guanine + 5-Phospho-alpha-D-ribose 1-diphosphate -> GMP + Diphosphate | cytosol | 2.4.2.22, 2.4.2.7, 2.4.2.8 | k141_144_81 or k141_46_16 or k141_6_100 | -
GK1: Guanylate kinase (GMP:ATP) | ATP + GMP <-> ADP + GDP | cytosol | 2.7.4.8 | k141_116_26 | -
NTD9: 5'-nucleotidase (GMP) | GMP + H2O -> Guanosine + Phosphate | cytosol | 3.1.3.5 | k141_144_92 or k141_150_98 or k141_44_87 or k141_49_56 or k141_78_208 or k141_78_77 or k141_8_13 | -
GSNK: Guanosine kinase | ATP + Guanosine -> ADP + GMP + H+ | cytosol | 2.7.1.73 | k141_144_89 | -
PYNP2r: Pyrimidine-nucleoside phosphorylase (uracil) | Phosphate + Uridine <-> Alpha-D-Ribose 1-phosphate + Uracil | cytosol | 2.4.2.2, 2.4.2.3 | k141_101_67 or k141_46_160 | -
DURADx: Dihydrouracil dehydrogenase (NAD) | 5,6-dihydrouracil + NAD+ <-> H+ + NADH + Uracil | cytosol | 1.3.1.1 | k141_115_98 or k141_115_99 or (k141_115_98 and k141_115_99) | -
PYROX: Pyrimidine oxygenase | H+ + NADH + O2 + Uracil -> NAD+ + Ureidoacrylate peracid | cytosol | - | k141_25_38 or (k141_25_33 and k141_25_38) | -
URACPAH: Peroxyureidoacrylate hydrolase | H2O + Ureidoacrylate peracid -> Carbamate + H+ + Peroxyaminoacrylate | cytosol | 3.5.1.110 | k141_25_34 | -
CBMD: Carbamate deaminase | Carbamate + 2 H+ -> CO2 + Ammonium | cytosol | 3.5.1.110, 4.2.1.104 | none (spontaneous) | -
POAACR: Peroxyaminoacrylate reductase | NADH + Peroxyaminoacrylate -> 3-Aminoacrylate + H2O + NAD+ | cytosol | - | k141_25_35 | -
3AMACHYD: 3-aminoacrylate hydrolase | 3-Aminoacrylate + H2O + H+ -> Malonate semialdehyde + Ammonium | cytosol | 3.5.1.- | k141_25_36 | -
UPPRT: Uracil phosphoribosyltransferase | 5-Phospho-alpha-D-ribose 1-diphosphate + Uracil -> Diphosphate + UMP | cytosol | 2.4.2.9 | k141_82_217 | -
NTD2: 5'-nucleotidase (UMP) | H2O + UMP -> Phosphate + Uridine | cytosol | 3.1.3.5 | k141_144_92 or k141_150_98 or k141_44_87 or k141_78_203 or k141_78_77 or k141_8_13 | -
URIK1: Uridine kinase  ATPUridine | ATP + Uridine -> ADP + H+ + UMP | cytosol | 2.7.1.213, 2.7.1.48 | k141_115_8 | -
UMPK: UMP kinase | ATP + UMP <-> ADP + UDP | cytosol | 2.7.4.14, 2.7.4.22, 2.7.4.4 | k141_134_32 or k141_46_7 or k141_84_24 or (k141_134_32 and k141_84_24) | -
URIK2: Uridine kinase (GTP:Uridine) | GTP + Uridine -> GDP + H+ + UMP | cytosol | 2.7.1.48 | k141_115_8 | -
INSK: Insosine kinase | ATP + Inosine -> ADP + H+ + IMP | cytosol | 2.7.1.73 | k141_144_89 | -
AP4AS: Ap4A synthetase | 2 ATP + H+ -> P1,P4-Bis(5'-adenosyl) tetraphosphate + Diphosphate | cytosol | 2.7.7 | k141_120_11 or k141_5_12 or k141_70_54 | -
AP4AH: Ap4A hydrolase | P1,P4-Bis(5'-adenosyl) tetraphosphate + H2O -> 2 ADP + 2 H+ | cytosol | 3.6.1.41 | k141_46_87 | -
ATPHs: ATP amine hydrolysis (spontaneous) | ATP + H2O + H+ -> ITP + Ammonium | cytosol | 3.5.4.17, 3.5.4.18 | none (spontaneous) | -
ADK4: Adentylate kinase (ITP) | AMP + ITP <-> ADP + IDP | cytosol | - | k141_144_86 | -
NTP10: Nucleoside-triphosphatase (ITP) | H2O + ITP -> H+ + IDP + Phosphate | cytosol | 3.6.1.5 | k141_46_143 or k141_78_28 | -
NTPP9: Nucleoside triphosphate pyrophosphorylase (itp) | H2O + ITP -> H+ + IMP + Diphosphate | cytosol | 3.6.1.-, 3.6.1.8, 3.6.1.9 | k141_147_17 or k141_44_125 | -
CSND: Cytosine deaminase | Cytosine + H2O + H+ -> Ammonium + Uracil | cytosol | 3.5.4.1 | k141_125_18 or k141_6_31 | -
CYTK1: Cytidylate kinase (CMP) | ATP + CMP <-> ADP + CDP | cytosol | 2.7.4.14, 2.7.4.25 | k141_46_7 or k141_84_24 | -
CDPPH: CDP phosphohydrolase | CDP + H2O -> CMP + H+ + Phosphate | cytosol | 3.6.1.5, 3.6.1.6 | k141_116_57 | -
NDPK3: Nucleoside-diphosphate kinase (ATP:CDP) | ATP + CDP <-> ADP + CTP | cytosol | 2.7.4.6 | k141_144_86 or k141_68_40 or k141_82_241 | -
NTP5: Nucleoside-triphosphatase (CTP) | CTP + H2O -> CDP + H+ + Phosphate | cytosol | 3.6.1.15, 3.6.1.5 | k141_116_31 or k141_78_28 | -
PYK4: Pyruvate kinase(4) | CDP + H+ + Phosphoenolpyruvate -> CTP + Pyruvate | cytosol | 2.7.1.40 | k141_154_43 or k141_68_40 | -
NTPP4: Nucleoside triphosphate pyrophosphorylase (ctp) | CTP + H2O -> CMP + H+ + Diphosphate | cytosol | 3.6.1.65, 3.6.1.8, 3.6.1.9 | k141_154_140 or k141_44_125 | -
RNTR3: Ribonucleoside triphosphate reductase  CTP | CTP + Reduced thioredoxin -> DCTP + H2O + Oxidized thioredoxin | cytosol | 1.17.4.2 | k141_101_16 or k141_78_102 | -
DCTPD: DCTP deaminase | DCTP + H2O + H+ -> DUTP + Ammonium | cytosol | 3.5.4.13 | k141_115_7 | -
DUTPDP: DUTP diphosphatase | DUTP + H2O -> DUMP + H+ + Diphosphate | cytosol | 3.6.1.-, 3.6.1.23, 3.6.1.9 | k141_116_34 or k141_44_125 or k141_82_1 | -
NTD1: 5'-nucleotidase (dUMP) | DUMP + H2O -> Deoxyuridine + Phosphate | cytosol | 3.1.3.5, 3.1.3.89 | k141_44_87 or k141_78_203 or k141_78_208 or k141_78_77 or k141_82_39 | -
DURIK1: Deoxyuridine kinase (ATP:Deoxyuridine) | ATP + Deoxyuridine -> ADP + DUMP + H+ | cytosol | 2.7.1.145, 2.7.1.21 | k141_162_36 | -
TMDS: Thymidylate synthase | DUMP + 5,10-Methylenetetrahydrofolate -> 7,8-Dihydrofolate + DTMP | cytosol | 2.1.1.45 | k141_44_166 | -
DTMPK: DTMP kinase | ATP + DTMP <-> ADP + DTDP | cytosol | 2.7.4.12, 2.7.4.13, 2.7.4.9 | k141_19_55 | -
NDPK4: Nucleoside-diphosphate kinase (ATP:dTDP) | ATP + DTDP <-> ADP + DTTP | cytosol | 2.7.4.6 | k141_144_86 or k141_82_241 | -
NTPP7: Nucleoside triphosphate pyrophosphorylase (dttp) | DTTP + H2O -> DTMP + H+ + Diphosphate | cytosol | 3.6.1.19, 3.6.1.9 | k141_139_267 or k141_44_125 or k141_82_1 | -
NTD5: 5'-nucleotidase (dTMP) | DTMP + H2O -> Phosphate + Thymidine | cytosol | 3.1.3.35, 3.1.3.5, 3.1.3.89 | k141_44_87 or k141_78_203 or k141_78_208 or k141_78_77 or k141_82_39 or k141_8_13 | -
TMDK1: Thymidine kinase (ATP:thymidine) | ATP + Thymidine -> ADP + DTMP + H+ | cytosol | 2.7.1.145, 2.7.1.21 | k141_162_36 | -
PYK6: RE2954 | DTDP + H+ + Phosphoenolpyruvate -> DTTP + Pyruvate | cytosol | - | k141_154_43 | -
URIDK2r: Uridylate kinase (dUMP) | ATP + DUMP <-> ADP + DUDP | cytosol | 2.7.4.13, 2.7.4.4, 2.7.4.9 | k141_134_32 or k141_19_55 or k141_84_24 | -
NDPK6: Nucleoside-diphosphate kinase (ATP:dUDP) | ATP + DUDP <-> ADP + DUTP | cytosol | 2.7.4.6 | k141_144_86 or k141_82_241 | -
NDPK7: Nucleoside-diphosphate kinase (ATP:dCDP) | ATP + DCDP <-> ADP + DCTP | cytosol | 2.7.4.6 | k141_144_86 or k141_82_241 | -
NTPP3: Nucleoside triphosphate pyrophosphorylase (dctp) | DCTP + H2O -> DCMP + H+ + Diphosphate | cytosol | 3.6.1.12, 3.6.1.65, 3.6.1.9 | k141_154_140 or k141_44_125 or k141_82_1 | -
CYTK2: Cytidylate kinase (dCMP) | ATP + DCMP <-> ADP + DCDP | cytosol | 2.7.4.13, 2.7.4.14, 2.7.4.25 | k141_84_24 | -
NTD3: 5'-nucleotidase (dCMP) | DCMP + H2O -> Deoxycytidine + Phosphate | cytosol | 3.1.3.5, 3.1.3.89 | k141_44_87 or k141_78_208 or k141_78_77 or k141_82_39 or k141_8_13 | -
DCYTD: Deoxycytidine deaminase | Deoxycytidine + H2O + H+ -> Deoxyuridine + Ammonium | cytosol | 3.5.4.5 | k141_115_95 | -
RNTR3c: Ribonucleoside-triphosphate reductase (CTP) (flavodoxin) | CTP + Flavodoxin (reduced) - obsolete -> DCTP + Flavodoxin (oxidized) - obsolete + H2O | cytosol | - | (k141_150_107 and k141_78_102) or (k141_70_59 and k141_78_102) or (k141_150_107 and k141_78_101 and k141_78_102 and k141_95_76) or (k141_70_59 and k141_78_101 and k141_78_102 and k141_95_76) | -
RNDR3: Ribonucleoside-diphosphate reductase (CDP) | CDP + Reduced thioredoxin -> DCDP + H2O + Oxidized thioredoxin | cytosol | 1.17.4.1 | k141_101_16 or k141_125_41 or (k141_101_16 and k141_115_184) or (k141_109_24 and k141_115_184) or (k141_115_184 and k141_115_185) or (k141_115_184 and k141_125_41) or (k141_44_21 and k141_44_22) or (k141_101_16 and k141_115_184 and k141_115_185) or (k141_115_184 and k141_115_185 and k141_125_41) or (k141_44_20 and k141_44_21 and k141_44_22) | -
RNDR3b: Ribonucleoside-diphosphate reductase (CDP) (glutaredoxin) | CDP + Glutaredoxin (reduced) -> DCDP + Glutaredoxin (oxidized) + H2O | cytosol | - | k141_68_61 or (k141_116_61 and k141_44_21 and k141_44_22) or (k141_19_88 and k141_44_21 and k141_44_22) or (k141_44_21 and k141_44_22 and k141_68_61) or (k141_44_21 and k141_44_22 and k141_84_83) | -
DGUNC: Diguanylate cyclase | 2 GTP -> Cyclic diguanosine monophosphate + 2 Diphosphate | cytosol | - | k141_115_9 or k141_129_8 or k141_151_56 or k141_151_8 or k141_154_107 or k141_154_114 or k141_154_115 or k141_22_15 or k141_25_19 or k141_31_48 or k141_68_144 or k141_68_164 or k141_68_171 or k141_68_172 | -
GTPH1: GTP diphosphohydrolase | GTP + 2 H2O -> GMP + 2 H+ + 2 Phosphate | cytosol | 3.6.1.5 | k141_116_24 | -
GTPHs: GTP amine hydrolysis (spontaneous) | GTP + H2O + H+ -> Ammonium + XTP | cytosol | - | none (spontaneous) | -
NTPP11: Nucleoside triphosphate pyrophosphorylase (xtp) | H2O + XTP -> H+ + Diphosphate + Xanthosine 5'-phosphate | cytosol | 3.6.1.-, 3.6.1.66 | k141_147_17 or k141_44_125 | -
GUACYC: Guanylate cyclase | GTP -> 3',5'-Cyclic GMP + Diphosphate | cytosol | 4.6.1.1, 4.6.1.2 | k141_13_19 or k141_14_11 or k141_151_56 or k141_151_8 | -
PDE4: 3',5'-cyclic-nucleotide phosphodiesterase | 3',5'-Cyclic GMP + H2O -> GMP + H+ | cytosol | 3.1.4.17, 3.1.4.35 | k141_115_9 or k141_151_56 or k141_19_6 or k141_22_14 | -
LDGUNPD: Linear diguanylate phosphodiesterase | 5-Phosphoguanylyl(3->5)guanosine + H2O -> 2 GMP + H+ | cytosol | - | k141_151_56 | -
NDP3: Nucleoside diphosphatase  GDP | GDP + H2O -> GMP + H+ + Phosphate | cytosol | 3.6.1.42, 3.6.1.5, 3.6.1.6 | k141_116_57 or k141_19_18 | -
NDP7: Nucleoside diphosphatase  UDP | H2O + UDP -> H+ + Phosphate + UMP | cytosol | 3.1.3.2, 3.6.1.5, 3.6.1.6, 3.6.1.9 | k141_116_57 | -
NDPK1: Nucleoside-diphosphate kinase (ATP:GDP) | ATP + GDP <-> ADP + GTP | cytosol | 2.7.4.6 | k141_144_86 or k141_68_40 or k141_82_241 | -
NDPK2: Nucleoside-diphosphate kinase (ATP:UDP) | ATP + UDP <-> ADP + UTP | cytosol | 2.7.4.6 | k141_144_86 or k141_82_241 | -
NTPP8: Nucleoside triphosphate pyrophosphorylase (utp) | H2O + UTP -> H+ + Diphosphate + UMP | cytosol | 3.6.1.8, 3.6.1.9 | k141_139_267 or k141_44_125 | -
RNTR4: Ribonucleoside triphosphate reductase  UTP | Reduced thioredoxin + UTP -> DUTP + H2O + Oxidized thioredoxin | cytosol | 1.17.4.2 | k141_101_16 or k141_78_102 | -
RNTR4c: Ribonucleoside-triphosphate reductase (UTP) (flavodoxin) | Flavodoxin (reduced) - obsolete + UTP -> DUTP + Flavodoxin (oxidized) - obsolete + H2O | cytosol | - | (k141_150_107 and k141_78_102) or (k141_70_59 and k141_78_102) or (k141_150_107 and k141_78_101 and k141_78_102 and k141_95_76) or (k141_70_59 and k141_78_101 and k141_78_102 and k141_95_76) | -
NNATr: Nicotinate-nucleotide adenylyltransferase | ATP + H+ + Nicotinate D-ribonucleotide <-> Deamino-NAD+ + Diphosphate | cytosol | 2.7.7.1, 2.7.7.18 | k141_150_81 | -
NTD10pp: 5'-nucleotidase (XMP) | H2O + Xanthosine 5'-phosphate -> Phosphate + Xanthosine | periplasm | 3.1.3.5 | k141_120_83 or k141_144_92 | -
NTD11pp: 5'-nucleotidase (IMP) | H2O + IMP -> Inosine + Phosphate | periplasm | 3.1.3.5, 3.1.3.99 | k141_120_83 or k141_144_92 | -
NTD12pp: 5'-nucleotidase (dIMP) (periplasm) | DIMP C10H12N4O7P + H2O -> Deoxyinosine + Phosphate | periplasm | - | k141_120_83 or k141_144_92 | -
NTD1pp: 5'-nucleotidase (dUMP) | DUMP + H2O -> Deoxyuridine + Phosphate | periplasm | 3.1.3.5, 3.1.3.89 | k141_120_83 or k141_144_92 | -
NTD2pp: 5'-nucleotidase (UMP) | H2O + UMP -> Phosphate + Uridine | periplasm | 3.1.3.5 | k141_120_83 or k141_129_10 or k141_144_92 | -
NTD3pp: 5'-nucleotidase (dCMP) | DCMP + H2O -> Deoxycytidine + Phosphate | periplasm | 3.1.3.5, 3.1.3.89 | k141_120_83 or k141_144_92 | -
NTD4: 5'-nucleotidase (CMP) | CMP + H2O -> Cytidine + Phosphate | cytosol | 3.1.3.5, 3.1.3.91 | k141_144_92 or k141_150_98 or k141_44_87 or k141_78_77 or k141_8_13 | -
CYTD: Cytidine deaminase | Cytidine + H2O + H+ -> Ammonium + Uridine | cytosol | 3.5.4.5 | k141_115_95 | -
CYTDK1: ATP:cytidine 5'-phosphotransferase | ATP + Cytidine -> ADP + CMP + H+ | cytosol | 2.7.1.213, 2.7.1.48 | k141_115_8 | -
CYTDK2: Cytidine kinase (GTP) | Cytidine + GTP -> CMP + GDP + H+ | cytosol | 2.7.1.213, 2.7.1.48 | k141_115_8 | -
NTD4pp: 5'-nucleotidase (CMP) | CMP + H2O -> Cytidine + Phosphate | periplasm | 3.1.3.5, 3.1.3.91 | k141_120_83 or k141_129_10 or k141_144_92 | -
NTD5pp: 5'-nucleotidase (dTMP) | DTMP + H2O -> Phosphate + Thymidine | periplasm | 3.1.3.35, 3.1.3.5, 3.1.3.89 | k141_120_83 or k141_144_92 | -
NTD6pp: 5'-nucleotidase (dAMP) | DAMP + H2O -> Deoxyadenosine + Phosphate | periplasm | 3.1.3.5, 3.1.3.89 | k141_120_83 or k141_144_92 | -
NTD7: 5'-nucleotidase (AMP) | AMP + H2O -> Adenosine + Phosphate | cytosol | 3.1.3.5 | k141_144_92 or k141_150_98 or k141_44_87 or k141_49_56 or k141_78_208 or k141_78_77 or k141_8_13 | -
ADA: Adenosine deaminase | Adenosine + H2O + H+ -> Inosine + Ammonium | cytosol | 3.5.4.4 | k141_125_18 or k141_68_93 | -
ADNK1: Adenosine kinase | Adenosine + ATP -> ADP + AMP + H+ | cytosol | 2.7.1.20, 2.7.1.74 | k141_144_86 or k141_154_128 or k141_82_96 | -
NTD7pp: 5'-nucleotidase (AMP) | AMP + H2O -> Adenosine + Phosphate | periplasm | 3.1.3.5 | k141_120_83 or k141_129_10 or k141_144_92 | -
NTD8pp: 5'-nucleotidase (dGMP) | DGMP + H2O -> Deoxyguanosine + Phosphate | periplasm | 3.1.3.5, 3.1.3.89 | k141_120_83 or k141_144_92 | -
NTD9pp: 5'-nucleotidase (GMP) | GMP + H2O -> Guanosine + Phosphate | periplasm | 3.1.3.5 | k141_120_83 or k141_129_10 or k141_144_92 | -
NTP3: Nucleoside-triphosphatase (GTP) | GTP + H2O -> GDP + H+ + Phosphate | cytosol | 3.6.1.15, 3.6.1.5, 3.6.5.1, 3.6.5.2, 3.6.5.3, 3.6.5.4, 3.6.5.5, 3.6.5.6 | k141_115_126 or k141_140_3 or k141_44_70 or k141_49_2 or k141_70_79 or k141_78_172 or k141_78_28 or k141_78_37 or (k141_143_4 and k141_147_17 and k141_49_2) | -
NTP3pp: Nucleoside-triphosphatase (GTP) (periplasm) | GTP + H2O -> GDP + H+ + Phosphate | periplasm | 3.6.1.15, 3.6.1.5, 3.6.5.1, 3.6.5.2, 3.6.5.3, 3.6.5.4, 3.6.5.5, 3.6.5.6 | k141_25_56 | -
NTPP2: Nucleoside triphosphate pyrophosphorylase (gtp) | GTP + H2O -> GMP + H+ + Diphosphate | cytosol | 3.6.1.-, 3.6.1.8, 3.6.1.9 | k141_44_125 or k141_46_40 or (k141_44_21 and k141_44_22) | -
NTPP6: Nucleoside triphosphate pyrophosphorylase (atp) | ATP + H2O -> AMP + H+ + Diphosphate | cytosol | 3.6.1.8, 3.6.1.9 | k141_44_125 or k141_84_29 | -
NTPTP2: Nucleoside triphosphate tripolyhydrolase | GTP + H2O -> Guanosine + Inorganic triphosphate | cytosol | - | k141_134_41 | -
PYK2: Pyruvate kinase(2) | H+ + Phosphoenolpyruvate + UDP -> Pyruvate + UTP | cytosol | 2.7.1.40 | k141_154_43 or k141_68_40 | -
PYK3: Pyruvate kinase(3) | GDP + H+ + Phosphoenolpyruvate -> GTP + Pyruvate | cytosol | 2.7.1.40 | k141_154_43 or k141_68_40 | -
RNDR1: Ribonucleoside-diphosphate reductase (ADP) | ADP + Reduced thioredoxin -> DADP + H2O + Oxidized thioredoxin | cytosol | 1.17.4.1 | k141_101_16 or k141_125_41 or (k141_101_16 and k141_115_184) or (k141_109_24 and k141_115_184) or (k141_115_184 and k141_115_185) or (k141_115_184 and k141_125_41) or (k141_44_21 and k141_44_22) or (k141_101_16 and k141_115_184 and k141_115_185) or (k141_115_184 and k141_115_185 and k141_125_41) or (k141_44_20 and k141_44_21 and k141_44_22) | -
DADK: Deoxyadenylate kinase | ATP + DAMP <-> ADP + DADP | cytosol | 2.7.4.11, 2.7.4.13, 2.7.4.3 | k141_144_86 | -
NDPK8: Nucleoside-diphosphate kinase (ATP:dADP) | ATP + DADP <-> ADP + DATP | cytosol | 2.7.4.6 | k141_144_86 or k141_82_241 | -
DATPHs: DATP amine hydrolysis (spontaneous) | DATP + H2O + H+ -> DITP(4-) + Ammonium | cytosol | - | none (spontaneous) | -
NTP11: Nucleoside-triphosphatase (dITP) | DITP(4-) + H2O -> DIDP; 2'-deoxyinosine-5'-diphosphate(3-) + H+ + Phosphate | cytosol | - | k141_147_17 or k141_46_143 | -
NTPP10: Nucleoside triphosphate pyrophosphorylase (ditp) | DITP(4-) + H2O -> DIMP C10H12N4O7P + H+ + Diphosphate | cytosol | 3.6.1.-, 3.6.1.66 | k141_147_17 or k141_44_125 | -
NTD12: 5'-nucleotidase (dIMP) | DIMP C10H12N4O7P + H2O -> Deoxyinosine + Phosphate | cytosol | - | k141_44_87 or k141_49_56 or k141_78_208 or k141_82_39 | -
NTPP5: Nucleoside triphosphate pyrophosphorylase (datp) | DATP + H2O -> DAMP + H+ + Diphosphate | cytosol | 3.6.1.19, 3.6.1.9 | k141_154_32 or k141_44_125 | -
NTD6: 5'-nucleotidase (dAMP) | DAMP + H2O -> Deoxyadenosine + Phosphate | cytosol | 3.1.3.5, 3.1.3.89 | k141_44_87 or k141_78_208 or k141_78_77 or k141_82_39 or k141_8_13 | -
DADA: Deoxyadenosine deaminase | Deoxyadenosine + H2O + H+ -> Deoxyinosine + Ammonium | cytosol | 3.5.4.4 | k141_125_18 or k141_68_93 | -
RNDR1b: Ribonucleoside-diphosphate reductase (ADP) (glutaredoxin) | ADP + Glutaredoxin (reduced) -> DADP + Glutaredoxin (oxidized) + H2O | cytosol | - | k141_68_61 or (k141_116_61 and k141_44_21 and k141_44_22) or (k141_19_88 and k141_44_21 and k141_44_22) or (k141_44_21 and k141_44_22 and k141_68_61) or (k141_44_21 and k141_44_22 and k141_84_83) | -
RNDR2: Ribonucleoside-diphosphate reductase (GDP) | GDP + Reduced thioredoxin -> DGDP + H2O + Oxidized thioredoxin | cytosol | 1.17.4.1 | k141_101_16 or k141_125_41 or (k141_101_16 and k141_115_184) or (k141_109_24 and k141_115_184) or (k141_115_184 and k141_115_185) or (k141_115_184 and k141_125_41) or (k141_44_21 and k141_44_22) or (k141_101_16 and k141_115_184 and k141_115_185) or (k141_115_184 and k141_115_185 and k141_125_41) or (k141_44_20 and k141_44_21 and k141_44_22) | -
DGK1: Deoxyguanylate kinase (dGMP:ATP) | ATP + DGMP <-> ADP + DGDP | cytosol | 2.7.4.12, 2.7.4.13, 2.7.4.8 | k141_116_26 | -
NDPK5: Nucleoside-diphosphate kinase (ATP:dGDP) | ATP + DGDP <-> ADP + DGTP | cytosol | 2.7.4.6 | k141_144_86 or k141_82_241 | -
NTPP1: Nucleoside triphosphate pyrophosphorylase (dgtp) | DGTP + H2O -> DGMP + H+ + Diphosphate | cytosol | 3.6.1.-, 3.6.1.19, 3.6.1.9 | k141_44_125 or k141_46_40 | -
NTD8: 5'-nucleotidase (dGMP) | DGMP + H2O -> Deoxyguanosine + Phosphate | cytosol | 3.1.3.5, 3.1.3.89 | k141_44_87 or k141_49_56 or k141_78_208 or k141_78_77 or k141_82_39 or k141_8_13 | -
NTPTP1: Nucleoside triphosphate tripolyhydrolase | DGTP + H2O -> Deoxyguanosine + Inorganic triphosphate | cytosol | 3.1.5.1 | k141_134_41 | -
RNDR2b: Ribonucleoside-diphosphate reductase (GDP) (glutaredoxin) | GDP + Glutaredoxin (reduced) -> DGDP + Glutaredoxin (oxidized) + H2O | cytosol | - | k141_68_61 or (k141_116_61 and k141_44_21 and k141_44_22) or (k141_19_88 and k141_44_21 and k141_44_22) or (k141_44_21 and k141_44_22 and k141_68_61) or (k141_44_21 and k141_44_22 and k141_84_83) | -
RNDR4: Ribonucleoside-diphosphate reductase (UDP) | Reduced thioredoxin + UDP -> DUDP + H2O + Oxidized thioredoxin | cytosol | 1.17.4.1 | k141_101_16 or k141_125_41 or k141_44_125 or (k141_101_16 and k141_115_184) or (k141_109_24 and k141_115_184) or (k141_115_184 and k141_115_185) or (k141_115_184 and k141_125_41) or (k141_44_21 and k141_44_22) or (k141_101_16 and k141_115_184 and k141_115_185) or (k141_115_184 and k141_115_185 and k141_125_41) or (k141_44_20 and k141_44_21 and k141_44_22) | -
RNDR4b: Ribonucleoside-diphosphate reductase (UDP) (glutaredoxin) | Glutaredoxin (reduced) + UDP -> DUDP + Glutaredoxin (oxidized) + H2O | cytosol | - | k141_68_61 or (k141_116_61 and k141_44_21 and k141_44_22) or (k141_19_88 and k141_44_21 and k141_44_22) or (k141_44_21 and k141_44_22 and k141_68_61) or (k141_44_21 and k141_44_22 and k141_84_83) | -
RNTR1: Ribonucleoside triphosphate reductase  ATP | ATP + Reduced thioredoxin -> DATP + H2O + Oxidized thioredoxin | cytosol | 1.17.4.2 | k141_101_16 or k141_78_102 | -
RNTR1c: Ribonucleoside-triphosphate reductase (ATP) (flavodoxin) | ATP + Flavodoxin (reduced) - obsolete -> DATP + Flavodoxin (oxidized) - obsolete + H2O | cytosol | - | (k141_150_107 and k141_78_102) or (k141_70_59 and k141_78_102) or (k141_150_107 and k141_78_101 and k141_78_102 and k141_95_76) or (k141_70_59 and k141_78_101 and k141_78_102 and k141_95_76) | -
RNTR2: Ribonucleoside triphosphate reductase  GTP | GTP + Reduced thioredoxin -> DGTP + H2O + Oxidized thioredoxin | cytosol | 1.17.4.2 | k141_101_16 or k141_78_102 | -
RNTR2c: Ribonucleoside-triphosphate reductase (GTP) (flavodoxin) | Flavodoxin (reduced) - obsolete + GTP -> DGTP + Flavodoxin (oxidized) - obsolete + H2O | cytosol | - | (k141_150_107 and k141_78_102) or (k141_70_59 and k141_78_102) or (k141_150_107 and k141_78_101 and k141_78_102 and k141_95_76) or (k141_70_59 and k141_78_101 and k141_78_102 and k141_95_76) | -